Cardiolipin Biosynthesis CL(8:0/14:0/i-18:0/25:0) (SMP0674832)

Organism: Rattus norvegicus
Category: Metabolite Pathway / Metabolic
Propagated by homology from SMP0230460

Description
Cardiolipin (CL) is an important component of the inner mitochondrial membrane where it constitutes about 20% of the total lipid composition. It is essential for the optimal function of numerous enzymes that are involved in mitochondrial energy metabolism (Wikipedia). Cardiolipin biosynthesis occurs mainly in the mitochondria, but there also exists an alternative synthesis route for CDP-diacylglycerol that takes place in the endoplasmic reticulum. This second route may supplement this pathway. All membrane-localized enzymes are coloured dark green in the image. First, dihydroxyacetone phosphate (or glycerone phosphate) from glycolysis is used by the cytosolic enzyme glycerol-3-phosphate dehydrogenase [NAD(+)] to synthesize sn-glycerol 3-phosphate. Second, the mitochondrial outer membrane enzyme glycerol-3-phosphate acyltransferase esterifies an acyl-group to the sn-1 position of sn-glycerol 3-phosphate to form 1-acyl-sn-glycerol 3-phosphate (lysophosphatidic acid or LPA). Third, the enzyme 1-acyl-sn-glycerol-3-phosphate acyltransferase converts LPA into phosphatidic acid (PA or 1,2-diacyl-sn-glycerol 3-phosphate) by esterifying an acyl-group to the sn-2 position of the glycerol backbone. PA is then transferred to the inner mitochondrial membrane to continue cardiolipin synthesis. Fourth, magnesium-dependent phosphatidate cytidylyltransferase catalyzes the conversion of PA into CDP-diacylglycerol. Fifth, CDP-diacylglycerol--glycerol-3-phosphate 3-phosphatidyltransferase synthesizes phosphatidylglycerophosphate (PGP). Sixth, phosphatidylglycerophosphatase and protein-tyrosine phosphatase dephosphorylates PGP to form phosphatidylglycerol (PG). Last, cardiolipin synthase catalyzes the synthesis of cardiolipin by transferring a phosphatidyl group from a second CDP-diacylglycerol to PG. It requires a divalent metal cation cofactor.

References
PMID 15057822, PMID 22673903, PMID 15489334, PMID 15632090